ecModel (SysBioChalmers/EnzymeConstrained_humanModels): Beta oxidation of unsaturated fatty acids (n-7) (mitochondrial)
Organism: Homo sapiens
36 reactions and 13 genes.

1. (arm) (arm_HMR_3240)
   (13Z)-eicosenoyl-CoA + FAD => pmet_HMR_3240  (mitochondria)
   Genes: ACADVL or ACADM or ACAD9

2. (No1) (HMR_3240No1)
   6.825e-06 prot_P49748 [extracellular] + pmet_HMR_3240 [mitochondria] => FADH2 [mitochondria] + trans,cis-2,13-eicosadienoyl-CoA [mitochondria]
   Genes: ACADVL

3. (No1) (HMR_3241No1)
   H2O [mitochondria] + trans,cis-2,13-eicosadienoyl-CoA [mitochondria] + 4.9017e-08 prot_P30084 [extracellular] + 4.9017e-08 prot_P40939 [extracellular] + 4.9017e-08 prot_Q08426 [extracellular] => 3(S)-hydroxy-13-cis-eicosenoyl-CoA [mitochondria]
   Genes: HADHA and EHHADH and ECHS1

4. (No1) (HMR_3242No1)
   3(S)-hydroxy-13-cis-eicosenoyl-CoA [mitochondria] + NAD+ [mitochondria] + 1.5288e-07 prot_P40939 [extracellular] + 1.5288e-07 prot_Q16836 [extracellular] + 1.5288e-07 prot_Q99714 [extracellular] => 3-oxo-13-cis-eicosenoyl-CoA [mitochondria] + H+ [mitochondria] + NADH [mitochondria]
   Genes: HSD17B10 and HADHA and HADH

5. (No1) (HMR_3243No1)
   3-oxo-13-cis-eicosenoyl-CoA [mitochondria] + CoA [mitochondria] + 1.8769e-05 prot_P40939 [extracellular] + 1.8769e-05 prot_P42765 [extracellular] + 1.8769e-05 prot_P55084 [extracellular] => acetyl-CoA [mitochondria] + cis-vaccenoyl-CoA [mitochondria]
   Genes: HADHA and HADHB and ACAA2

6. (arm) (arm_HMR_3244)
   cis-vaccenoyl-CoA + FAD => pmet_HMR_3244  (mitochondria)
   Genes: ACADVL or ACADM or ACAD9

7. (No1) (HMR_3244No1)
   6.825e-06 prot_P49748 [extracellular] + pmet_HMR_3244 [mitochondria] => FADH2 [mitochondria] + trans,cis-octadeca-2,11-dienoyl-CoA [mitochondria]
   Genes: ACADVL

8. (No1) (HMR_3245No1)
   H2O [mitochondria] + trans,cis-octadeca-2,11-dienoyl-CoA [mitochondria] + 4.9017e-08 prot_P30084 [extracellular] + 4.9017e-08 prot_P40939 [extracellular] + 4.9017e-08 prot_Q08426 [extracellular] => (S)-3-hydroxy-11-cis-octadecenoyl-CoA [mitochondria]
   Genes: HADHA and EHHADH and ECHS1

9. (No1) (HMR_3246No1)
   (S)-3-hydroxy-11-cis-octadecenoyl-CoA [mitochondria] + NAD+ [mitochondria] + 1.5288e-07 prot_P40939 [extracellular] + 1.5288e-07 prot_Q16836 [extracellular] + 1.5288e-07 prot_Q99714 [extracellular] => 3-oxo-11-cis-octadecenoyl-CoA [mitochondria] + H+ [mitochondria] + NADH [mitochondria]
   Genes: HSD17B10 and HADHA and HADH

10. (No1) (HMR_3247No1)
   3-oxo-11-cis-octadecenoyl-CoA [mitochondria] + CoA [mitochondria] + 1.8769e-05 prot_P40939 [extracellular] + 1.8769e-05 prot_P42765 [extracellular] + 1.8769e-05 prot_P55084 [extracellular] => acetyl-CoA [mitochondria] + palmitoleoyl-CoA [mitochondria]
   Genes: HADHA and HADHB and ACAA2

11. (arm) (arm_HMR_3250)
   FAD + palmitoleoyl-CoA => pmet_HMR_3250  (mitochondria)
   Genes: ACADVL or ACADM or ACAD9

12. (No1) (HMR_3250No1)
   6.825e-06 prot_P49748 [extracellular] + pmet_HMR_3250 [mitochondria] => FADH2 [mitochondria] + trans,cis-hexadeca-2,9-dienoyl-CoA [mitochondria]
   Genes: ACADVL

13. (No1) (HMR_3252No1)
   H2O [mitochondria] + trans,cis-hexadeca-2,9-dienoyl-CoA [mitochondria] + 4.9017e-08 prot_P30084 [extracellular] + 4.9017e-08 prot_P40939 [extracellular] + 4.9017e-08 prot_Q08426 [extracellular] => (S)-3-hydroxypalmitoleoyl-CoA [mitochondria]
   Genes: HADHA and EHHADH and ECHS1

14. (No1) (HMR_3254No1)
   (S)-3-hydroxypalmitoleoyl-CoA [mitochondria] + NAD+ [mitochondria] + 1.5288e-07 prot_P40939 [extracellular] + 1.5288e-07 prot_Q16836 [extracellular] + 1.5288e-07 prot_Q99714 [extracellular] => 3-oxopalmitoleoyl-CoA [mitochondria] + H+ [mitochondria] + NADH [mitochondria]
   Genes: HSD17B10 and HADHA and HADH

15. (No1) (HMR_3256No1)
   3-oxopalmitoleoyl-CoA [mitochondria] + CoA [mitochondria] + 1.8769e-05 prot_P40939 [extracellular] + 1.8769e-05 prot_P42765 [extracellular] + 1.8769e-05 prot_P55084 [extracellular] => (7Z)-tetradecenoyl-CoA [mitochondria] + acetyl-CoA [mitochondria]
   Genes: HADHA and HADHB and ACAA2

16. (arm) (arm_HMR_3258)
   (7Z)-tetradecenoyl-CoA + FAD => pmet_HMR_3258  (mitochondria)
   Genes: ACADVL or ACADM or ACAD9

17. (No1) (HMR_3258No1)
   6.825e-06 prot_P49748 [extracellular] + pmet_HMR_3258 [mitochondria] => FADH2 [mitochondria] + trans,cis-myristo-2,7-dienoyl-CoA [mitochondria]
   Genes: ACADVL

18. (No1) (HMR_3260No1)
   H2O [mitochondria] + trans,cis-myristo-2,7-dienoyl-CoA [mitochondria] + 4.9017e-08 prot_P30084 [extracellular] + 4.9017e-08 prot_P40939 [extracellular] + 4.9017e-08 prot_Q08426 [extracellular] => cis-(3S)-hydroxytetradec-7-enoyl-CoA [mitochondria]
   Genes: HADHA and EHHADH and ECHS1

19. (No1) (HMR_3262No1)
   cis-(3S)-hydroxytetradec-7-enoyl-CoA [mitochondria] + NAD+ [mitochondria] + 1.5288e-07 prot_P40939 [extracellular] + 1.5288e-07 prot_Q16836 [extracellular] + 1.5288e-07 prot_Q99714 [extracellular] => 3-oxomyrist-7-enoyl-CoA [mitochondria] + H+ [mitochondria] + NADH [mitochondria]
   Genes: HSD17B10 and HADHA and HADH

20. (No1) (HMR_3264No1)
   3-oxomyrist-7-enoyl-CoA [mitochondria] + CoA [mitochondria] + 1.8769e-05 prot_P40939 [extracellular] + 1.8769e-05 prot_P42765 [extracellular] + 1.8769e-05 prot_P55084 [extracellular] => (5Z)-dodecenoyl-CoA [mitochondria] + acetyl-CoA [mitochondria]
   Genes: HADHA and HADHB and ACAA2

21. (reversible) (arm) (arm_HMR_3272_REV)
   (5Z)-dodecenoyl-CoA => pmet_HMR_3272_REV  (mitochondria)
   Genes: ECH1 or ECI1 or ECI2

22. (reversible) (No1) (HMR_3272_REVNo1)
   5.6805e-08 prot_Q13011 [extracellular] + pmet_HMR_3272_REV [mitochondria] => (2E)-dodecenoyl-CoA [mitochondria]
   Genes: ECH1

23. (arm) (arm_HMR_3272)
   (2E)-dodecenoyl-CoA => pmet_HMR_3272  (mitochondria)
   Genes: ECH1 or ECI1 or ECI2

24. (No1) (HMR_3272No1)
   pmet_HMR_3272 [mitochondria] + 5.6805e-08 prot_Q13011 [extracellular] => (5Z)-dodecenoyl-CoA [mitochondria]
   Genes: ECH1

25. (No2) (HMR_3272No2)
   1.0175e-05 prot_P42126 [extracellular] + pmet_HMR_3272 [mitochondria] => (5Z)-dodecenoyl-CoA [mitochondria]
   Genes: ECI1

26. (No3) (HMR_3272No3)
   1.0175e-05 prot_O75521 [extracellular] + pmet_HMR_3272 [mitochondria] => (5Z)-dodecenoyl-CoA [mitochondria]
   Genes: ECI2

27. (reversible) (No2) (HMR_3272_REVNo2)
   1.0175e-05 prot_P42126 [extracellular] + pmet_HMR_3272_REV [mitochondria] => (2E)-dodecenoyl-CoA [mitochondria]
   Genes: ECI1

28. (reversible) (No3) (HMR_3272_REVNo3)
   1.0175e-05 prot_O75521 [extracellular] + pmet_HMR_3272_REV [mitochondria] => (2E)-dodecenoyl-CoA [mitochondria]
   Genes: ECI2

29. (No2) (HMR_3258No2)
   1.4468e-05 prot_P11310 [extracellular] + pmet_HMR_3258 [mitochondria] => FADH2 [mitochondria] + trans,cis-myristo-2,7-dienoyl-CoA [mitochondria]
   Genes: ACADM

30. (No3) (HMR_3258No3)
   2.8637e-08 prot_Q9H845 [extracellular] + pmet_HMR_3258 [mitochondria] => FADH2 [mitochondria] + trans,cis-myristo-2,7-dienoyl-CoA [mitochondria]
   Genes: ACAD9

31. (No2) (HMR_3250No2)
   1.4468e-05 prot_P11310 [extracellular] + pmet_HMR_3250 [mitochondria] => FADH2 [mitochondria] + trans,cis-hexadeca-2,9-dienoyl-CoA [mitochondria]
   Genes: ACADM

32. (No3) (HMR_3250No3)
   2.8637e-08 prot_Q9H845 [extracellular] + pmet_HMR_3250 [mitochondria] => FADH2 [mitochondria] + trans,cis-hexadeca-2,9-dienoyl-CoA [mitochondria]
   Genes: ACAD9

33. (No2) (HMR_3244No2)
   1.4468e-05 prot_P11310 [extracellular] + pmet_HMR_3244 [mitochondria] => FADH2 [mitochondria] + trans,cis-octadeca-2,11-dienoyl-CoA [mitochondria]
   Genes: ACADM

34. (No3) (HMR_3244No3)
   2.8637e-08 prot_Q9H845 [extracellular] + pmet_HMR_3244 [mitochondria] => FADH2 [mitochondria] + trans,cis-octadeca-2,11-dienoyl-CoA [mitochondria]
   Genes: ACAD9

35. (No2) (HMR_3240No2)
   1.4468e-05 prot_P11310 [extracellular] + pmet_HMR_3240 [mitochondria] => FADH2 [mitochondria] + trans,cis-2,13-eicosadienoyl-CoA [mitochondria]
   Genes: ACADM

36. (No3) (HMR_3240No3)
   2.8637e-08 prot_Q9H845 [extracellular] + pmet_HMR_3240 [mitochondria] => FADH2 [mitochondria] + trans,cis-2,13-eicosadienoyl-CoA [mitochondria]
   Genes: ACAD9

Genes: ACADVL, ACADM, ACAD9, HADHA, EHHADH, ECHS1, HSD17B10, HADH, HADHB, ACAA2, ECH1, ECI1, ECI2